One subsystem of Lactobacillus taiwanensis strain 107v (Tjmoutinho/Lactobacillus), a genome-scale metabolic model of Lactobacillus taiwanensis: 15 reactions and 14 genes.
The model file names no subsystems; reactions are grouped by the subsystem or pathway that their identifiers have in BiGG, VMH, KEGG or MetaCyc, so a group may be only a fragment of its pathway.

1. UTP:D-Tagatose 6-phosphate 1-phosphotransferase, EC 2.7.1.11
   UTP + D-Tagatose 6-phosphate <=> UDP + H+ + D-Tagatose 1,6-biphosphate  (cytosol)
   Genes: 508451_._20_._peg_._1050 or 508451_._20_._peg_._1051

2. CTP:D-Tagatose 6-phosphate 1-phosphotransferase, EC 2.7.1.11
   CTP + D-Tagatose 6-phosphate <=> H+ + CDP + D-Tagatose 1,6-biphosphate  (cytosol)
   Genes: 508451_._20_._peg_._1050 or 508451_._20_._peg_._1051

3. ATP:D-tagatose-6-phosphate 1-phosphotransferase, EC 2.7.1.11, 2.7.1.144, 2.7.1.56
   ATP + D-Tagatose 6-phosphate <=> ADP + H+ + D-Tagatose 1,6-biphosphate  (cytosol)
   Genes: 508451_._20_._peg_._1939 or 508451_._20_._peg_._656 or (508451_._20_._peg_._1050 or 508451_._20_._peg_._1051) or 508451_._20_._peg_._1447

4. ITP:D-Tagatose 6-phosphate 1-phosphotransferase, EC 2.7.1.11
   ITP + D-Tagatose 6-phosphate <=> H+ + IDP + D-Tagatose 1,6-biphosphate  (cytosol)
   Genes: 508451_._20_._peg_._1050 or 508451_._20_._peg_._1051

5. D-tagatose 1,6-bisphosphate D-glyceraldehyde-3-phosphate-lyase (glycerone-phosphate-forming), EC 4.1.2.40
   D-Tagatose 1,6-biphosphate <=> Glycerone-phosphate + Glyceraldehyde3-phosphate  (cytosol)
   Genes: 508451_._20_._peg_._846

6. UDPglucose 4-epimerase, EC 5.1.3.2
   UDP-glucose <=> UDP-galactose  (cytosol)
   Genes: 508451_._20_._peg_._1441 or 508451_._20_._peg_._2143

7. UDP-D-galactopyranose furanomutase, EC 5.4.99.9
   UDP-galactose <=> UDP-D-galacto-1,4-furanose  (cytosol)
   Genes: 508451_._20_._peg_._401

8. UTP:alpha-D-galactose-1-phosphate uridylyltransferase, EC 2.7.7.10
   UTP + D-Galactose 1-phosphate <=> PPi + UDP-galactose  (cytosol)
   Genes: 508451_._20_._peg_._1448 or 508451_._20_._peg_._1899

9. a-galactosidase (stachyose), EC 3.2.1.22
   H2O + Stachyose => Galactose + Melitose  (cytosol)
   Genes: 508451_._20_._peg_._1326

10. melibiose galactohydrolase, EC 3.2.1.22
   H2O + Melibiose <=> D-Glucose + Galactose  (cytosol)
   Genes: 508451_._20_._peg_._1326

11. ATP:D-galactose 1-phosphotransferase, EC 2.7.1.6
   ATP + Galactose <=> ADP + H+ + D-Galactose 1-phosphate  (cytosol)
   Genes: 508451_._20_._peg_._1447

12. Raffinose galactohydrolase, EC 3.2.1.22
   H2O + Melitose => Sucrose + Galactose  (cytosol)
   Genes: 508451_._20_._peg_._1326

13. sucrose glucohydrolase, EC 3.2.1.10, 3.2.1.20, 3.2.1.48
   H2O + Sucrose => D-Glucose + D-Fructose  (cytosol)
   Genes: 508451_._20_._peg_._766

14. Lactose 6-phosphate 6-phosphogalactohydrolase, EC 3.2.1.85
   H2O + Lactose-6-phosphate => beta-D-Glucose + 6-Phospho-D-galactose  (cytosol)
   Genes: 508451_._20_._peg_._300

15. rxn03838, EC 3.2.1.22
   H2O + Manninotriose => Galactose + Melibiose  (cytosol)
   Genes: 508451_._20_._peg_._1326

Subsystem: Galactose metabolism